# Triacylglycerol Degradation TG(18:1(11Z)/20:0/18:3(6Z,9Z,12Z)) (SMP0012989, PW013852)

Organism: Arabidopsis thaliana
Category: Metabolite Pathway / Metabolic

## Summary
In higher plants, the primary seed storage reserve is triacylglycerol rather than carbohydrates. Thus, triacylglycerol degradation is an important pathway from which plants obtain energy for growth. First, triacylglycerol lipase, an enzyme localized to the oil body (storage vacuole) membrane, catalyzes the conversion of a triglyceride into a 1,2-diglyceride. Second, the predicted enzyme diglyceride lipase (coloured orange in the image) is theorized to catalyze the conversion of a 1,2-diglyceride iinto a 2-acylglycerol. Third, a 2-acylglycerol is spontaneously converted into a 1-monoglyceride. Fourth, acylhydrolase catalyzes the conversion of a 1-monoglyceride into glycerol. Fifth, glycerol kinase catalyzes the conversion of glycerol into glycerol 3-phosphate. Sixth, glycerol-3-phosphate dehydrogenase (coloured dark green in the image), localized to the mitochondrial inner membrane, catalyzes the conversion of glycerol 3-phosphate into glycerone phosphate.

## Reactions and transport
1. Water + TG(18:1(11Z)/20:0/18:3(6Z,9Z,12Z)) => DG(18:1(11Z)/20:0/0:0) + Gamma-Linolenic acid + Hydrogen Ion; catalyst: triacylglycerol lipase (SDP1); EC 3.1.1.3
2. DG(18:1(11Z)/20:0/0:0) + Water => MG(0:0/20:0/0:0) + Hydrogen Ion + cis-Vaccenic acid; catalyst: diglyceride lipase (?); EC 3.1.1.34/3.1.1.79
3. MG(0:0/20:0/0:0) => MG(20:0/0:0/0:0); spontaneous
4. Water + MG(20:0/0:0/0:0) => Glycerol + Arachidic acid + Hydrogen Ion; catalyst: acylhydrolase (DSEL); EC 3.1.1.23
5. Glycerol + Adenosine triphosphate <=> Adenosine diphosphate + Hydrogen Ion + Glycerol 3-phosphate; catalyst: glycerol kinase (NHO1); EC 2.7.1.30
6. Transport: Glycerol 3-phosphate [Cytosol] => Glycerol 3-phosphate [Mitochondrial Inner Membrane]; transporter: glycerol 3-phosphate transporter (?)
7. Glycerol 3-phosphate + an electron-transfer quinone => Glycerone phosphate + electron-transfer quinol; catalyst: glycerol-3-phosphate dehydrogenase (SDP6); EC 1.1.5.3

## Linked pathways
diacylglycerol and triacylglycerol biosynthesis via TG(18:1(11Z)/20:0/18:3(6Z,9Z,12Z))

## Proteins
glycerol kinase (NHO1, Q9M8L4); acylhydrolase (DSEL, O49523); glycerol 3-phosphate transporter (?, Z0Z000); glycerol-3-phosphate dehydrogenase (SDP6, Q9SS48); diglyceride lipase (?, Z0Z000); triacylglycerol lipase (SDP1, Q9LZA6)

## Metabolites
Adenosine diphosphate; Adenosine triphosphate; Arachidic acid; DG(18:1(11Z)/20:0/0:0); Gamma-Linolenic acid; Glycerol; Glycerol 3-phosphate; Glycerone phosphate; Hydrogen Ion; MG(0:0/20:0/0:0); MG(20:0/0:0/0:0); TG(18:1(11Z)/20:0/18:3(6Z,9Z,12Z)); Water; an electron-transfer quinone; cis-Vaccenic acid; electron-transfer quinol

## References
PMID 22303259, PMID 21477884, PMID 14756771, PMID 12586344, PMID 11130712, PMID 27862469, PMID 11130713